Mismatch repair - Cellulomonas sp. PSBB021
KEGG pathway cez03430
Organism: Cellulomonas sp. PSBB021 (Prokaryotes > Bacteria > Actinomycetota > Cellulomonas)
Derived from the reference map by orthology, which does not show that the pathway is active here.
Class: Genetic Information Processing > Replication and repair

DNA mismatch repair (MMR) is a highly conserved biological pathway that plays a key role in maintaining genomic stability. MMR corrects DNA mismatches generated during DNA replication, thereby preventing mutations from becoming permanent in dividing cells. MMR also suppresses homologous recombination and was recently shown to play a role in DNA damage signaling. Defects in MMR are associated with genome-wide instability, predisposition to certain types of cancer including HNPCC, resistance to certain chemotherapeutic agents, and abnormalities in meiosis and sterility in mammalian systems. The Escherichia coli MMR pathway has been extensively studied and is well characterized. In E. coli, the mismatch-activated MutS-MutL-ATP complex licenses MutH to incise the nearest unmethylated GATC sequence. UvrD and an exonuclease generate a gap. This gap is filled by pol III and DNA ligase. The GATC sites are then methylated by Dam. Several human MMR proteins have been identified based on their homology to E. coli MMR proteins. These include human homologs of MutS and MutL. Although E. coli MutS and MutL proteins are homodimers, human MutS and MutL homologs are heterodimers. The role of hemimethylated dGATC sites as a signal for strand discrimination is not conserved from E. coli to human. Human MMR is presumed to be nick-directed in vivo, and is thought to discriminate daughter and template strands using a strand-specific nick.

## Genes
CBP52_08635: ATP-dependent DNA helicase [K03657; EC 5.6.2.4]
CBP52_08660: DNA helicase [K03657; EC 5.6.2.4]
CBP52_08950: DNA helicase PcrA [K03657; EC 5.6.2.4]
CBP52_00200: exodeoxyribonuclease VII large subunit [K03601; EC 3.1.11.6]
CBP52_00195: exodeoxyribonuclease VII small subunit [K03602; EC 3.1.11.6]
CBP52_02235: hypothetical protein [K03111]
CBP52_13940: single-stranded DNA-binding protein [K03111]
CBP52_13800: DNA polymerase III subunit beta [K02338; EC 2.7.7.7]
CBP52_11550: DNA polymerase III subunit gamma/tau [K02343; EC 2.7.7.7]
CBP52_07010: DNA polymerase III subunit delta [K02340; EC 2.7.7.7]
CBP52_15535: DNA polymerase III subunit delta' [K02341; EC 2.7.7.7]
CBP52_05975: endonuclease [K02342; EC 2.7.7.7]
CBP52_09075: DNA polymerase III subunit epsilon [K02342; EC 2.7.7.7]
CBP52_01165: DNA ligase (NAD(+)) LigA [K01972; EC 6.5.1.2]
